Pathway: Protein export - Pseudomonas sp. VLB120
KEGG pathway psv03060
Organism: Pseudomonas sp. VLB120 (Prokaryotes > Bacteria > other Gammaproteobacteria > Pseudomonas)
Projected from a reference pathway through KEGG orthologs, so not all of it need apply to this organism.
Only part of this genome's gene assignments is listed here.
Class: Genetic Information Processing > Folding, sorting and degradation

The protein export is the active transport of proteins from the cytoplasm to the exterior of the cell, or to the periplasmic compartment in Gram-negative bacteria. The sec dependent pathway is the general protein export system that transports newly synthesized proteins into or across the cell membrane. The translocation channel is formed from a conserved trimeric membrane protein complex, called the Sec61/SecY complex. The twin-arginine translocation (Tat) pathway is another protein transport system that transports folded proteins in bacteria, archaea, and chloroplasts. Many Tat systems comprise three functionally different membrane proteins, TatA, TatB, and TatC, but TatA and TatE seem to have overlapping functions, with TatA having by far the more important role.

## Genes
* secA (PVLB_04550): preprotein translocase subunit SecA [K03070; EC 7.4.2.8]
* secD (PVLB_20760): preprotein translocase subunit SecD [K03072]
* secE (PVLB_23000): preprotein translocase subunit SecE [K03073]
* secF (PVLB_20755): preprotein translocase subunit SecF [K03074]
* secG (PVLB_03510): preprotein translocase subunit SecG [K03075]
* secY (PVLB_22830): preprotein translocase subunit SecY [K03076]
* PVLB_05180: signal peptidase I [K03100; EC 3.4.21.89]
* PVLB_27227: signal peptidase I [K03100; EC 3.4.21.89]
* lspA (PVLB_21990): lipoprotein signal peptidase [K03101; EC 3.4.23.36]
* PVLB_19835: signal recognition particle protein [K03106; EC 3.6.5.4]
* yajC (PVLB_20765): preprotein translocase subunit YajC [K03210]
